Phenylalanine metabolism in Escherichia coli ETEC H10407
Subsystem of AGORA2 Escherichia coli ETEC H10407, a genome-scale metabolic model of Escherichia coli ETEC H10407, version 2.01. It holds 34 reactions and 39 genes.

- 3-hydroxycinnamic acid + H+ + NADH + O2 → 2,3-dihydroxicinnamic acid + H2O + NAD+ in the cytosol. 3-hydroxycinnamate hydroxylase (EC 1.14.13.-), encoded by ETEC_RS02180. MetaNetX MNXR156.
- 2,3-dihydroxicinnamic acid + O2 → H+ + 2-hydroxy-6-ketononatrienedioate in the cytosol. 2,3-dihydroxycinnamate 1,2-dioxygenase (EC 1.13.11.16), encoded by ETEC_RS02185. MetaNetX MNXR1547.
- H2O + 2-hydroxy-6-ketononatrienedioate → Fumarate + H+ + 2-Oxopent-4-enoate in the cytosol. 2-hydroxy-6-ketononotrienedioate hydrolase (EC 3.7.1.14), encoded by ETEC_RS02190. MetaNetX MNXR79300.
- H2O + 2-Oxopent-4-enoate → 4-Hydroxy-2-oxopentanoate in the cytosol. 2-oxopent-4-enoate hydratase (EC 4.2.1.80), encoded by WP_000160715.1 or ETEC_RS02195. MetaNetX MNXR69594.
- 4-Hydroxy-2-oxopentanoate → Acetaldehyde + Pyruvate in the cytosol. 4-hydroxy-2-oxopentanoate aldolase (EC 4.1.3.39), encoded by (WP_001013494.1 or ETEC_RS02205) or (WP_001013494.1 or ETEC_RS02205). MetaNetX MNXR2997.
- 3-(3-hydroxy-phenyl)propionate + H+ + NADH + O2 → 3-(2,3-Dihydroxyphenyl)propanoate + H2O + NAD+ in the cytosol. 3-(3-hydroxy-phenyl)propionate hydroxylase (EC 1.14.13.-), encoded by ETEC_RS02180. MetaNetX MNXR162.
- 3-(2,3-Dihydroxyphenyl)propanoate + O2 → H+ + 2-Hydroxy-6-oxonona-2,4-diene-1,9-dioate in the cytosol. 2,3-dihydroxypheylpropionate 1,2-dioxygenase (EC 1.13.11.16), encoded by ETEC_RS02185. MetaNetX MNXR75896.
- H2O + 2-Hydroxy-6-oxonona-2,4-diene-1,9-dioate → H+ + 2-Oxopent-4-enoate + Succinate in the cytosol. 2-hydroxy-6-ketonona-2,4-dienedioic acid hydrolase (EC 3.7.1.-), encoded by ETEC_RS02190. MetaNetX MNXR71753.
- trans-Cinnamate + H+ + NADH + O2 → cis-3-(3-carboxyethenyl)-3,5-cyclohexadiene-1,2-diol + NAD+ in the cytosol. Cinnamate dioxygenase (EC 1.14.12.19, 1.14.12.-), encoded by ETEC_RS14655 or ETEC_RS14660. MetaNetX MNXR1169.
- cis-3-(3-carboxyethenyl)-3,5-cyclohexadiene-1,2-diol + NAD+ → 2,3-dihydroxicinnamic acid + H+ + NADH in the cytosol. 2,3-dihydroxycinnamate dehydrogenase (EC 1.3.1.87), encoded by ETEC_RS14670. MetaNetX MNXR1546.
- D-Erythrose 4-phosphate + H2O + Phosphoenolpyruvate → 2-Dehydro-3-deoxy-D-arabino-heptonate 7-phosphate + phosphate in the cytosol. 3-deoxy-D-arabino-heptulosonate 7-phosphate synthetase (EC 4.1.2.15), encoded by unknown gene and (ETEC_RS04160 or ETEC_RS15270 or ETEC_RS09465) and unknown gene. MetaNetX MNXR1486.
- 2-Dehydro-3-deoxy-D-arabino-heptonate 7-phosphate → 3-Dehydroquinate + phosphate in the cytosol. 3-dehydroquinate synthase (EC 4.2.3.4), encoded by WP_000439850.1 or ETEC_RS19770. MetaNetX MNXR1594.
- 3-Dehydroquinate → 3-Dehydroshikimate + H2O in the cytosol. 3-dehydroquinate dehydratase, irreversible (EC 4.2.1.10), encoded by ETEC_RS09400. MetaNetX MNXR55233.
- 3-Dehydroshikimate + H+ + NADPH ⇌ NADP+ + Shikimate in the cytosol. shikimate dehydrogenase (EC 1.1.1.25), encoded by ETEC_RS19225 or ETEC_RS09395 or WP_000451243.1 or WP_000383469.1. MetaNetX MNXR55917.
- NAD+ + Shikimate ⇌ 3-Dehydroshikimate + H+ + NADH in the cytosol. shikimate:NAD+ 3-oxidoreductase, encoded by WP_000383469.1.
- ATP + Shikimate → ADP + H+ + Shikimate 5-phosphate in the cytosol. shikimate kinase (EC 2.7.1.71), encoded by 316401.4.4123_1.peg. MetaNetX MNXR4842.
- Phosphoenolpyruvate + Shikimate 5-phosphate ⇌ 5-O-(1-Carboxyvinyl)-3-phosphoshikimate + phosphate in the cytosol. 3-phosphoshikimate 1-carboxyvinyltransferase (EC 2.5.1.19), encoded by 316401.4.1124_6.peg. MetaNetX MNXR4464.
- 5-O-(1-Carboxyvinyl)-3-phosphoshikimate → chorismate + phosphate in the cytosol. chorismate synthase (EC 4.2.3.5), encoded by 316401.4.2818.peg. MetaNetX MNXR1160.
- chorismate → Prephenate in the cytosol. chorismate mutase (EC 5.4.99.5), encoded by 316401.4.3187_10_13.peg or 316401.4.3188_10_23.peg or 316401.4.587_10.peg. MetaNetX MNXR1159.
- L-Arogenate + 2-Oxoglutarate ⇌ L-glutamate + Prephenate in the cytosol. L-arogenate aminotransferase, encoded by WP_001301395.1 or ETEC_RS18190.
- 2-Oxoglutarate + L-phenylalanine ⇌ L-glutamate + keto-phenylpyruvate in the cytosol. Phenylalanine Transaminase (EC 2.6.1.1, 2.6.1.42, 2.6.1.5, 2.6.1.57, 2.6.1.58, 2.6.1.9), encoded by 316401.4.1146_21.peg or 316401.4.1734_21.peg or 316401.4.2484_20.peg or 316401.4.4950_16.peg. Rhea 25155; KEGG R00694; MetaNetX MNXR102631.
- O2 + keto-phenylpyruvate → 2-Hydroxyphenylacetate + CO2 in the cytosol. Phenylpyruvate:Oxygen Oxidoreductase (Hydroxylating, Decarboxylating) (EC 1.13.11.27), encoded by ETEC_RS24800 or ETEC_RS24800. Rhea 31110; KEGG R01372; MetaNetX MNXR103126.
- L-Arogenate + Oxaloacetate ⇌ L-aspartate + Prephenate in the cytosol. L-arogenate:2-oxoglutarate aminotransferase (EC 2.6.1.57), encoded by 316401.4.1146_21.peg or 316401.4.1734_21.peg or 316401.4.2484_20.peg or 316401.4.4950_16.peg. MetaNetX MNXR8691.
- H+ + Prephenate → CO2 + H2O + keto-phenylpyruvate in the cytosol. prephenate dehydratase (EC 4.2.1.51), encoded by 316401.4.3187_10_13.peg. MetaNetX MNXR4404.
- NADP+ + Quinate ⇌ 3-Dehydroquinate + H+ + NADPH in the cytosol. L-quinate:NADP+ 3-oxidoreductase, encoded by WP_000383469.1.
- NAD+ + Quinate ⇌ 3-Dehydroquinate + H+ + NADH in the cytosol. Quinate:NAD+ 5-oxidoreductase, encoded by WP_000383469.1.
- H+ + Melilotate + NADH + O2 → 3-(2,3-Dihydroxyphenyl)propanoate + H2O + NAD+ in the cytosol. Melilotate 3-monooxygenase (EC 1.14.13.4), encoded by ETEC_RS02180. MetaNetX MNXR7422.
- H+ + L-phenylalanine → CO2 + 2-phenylethanamine in the cytosol. L-Phenylalanine Carboxy-Lyase (EC 4.1.1.28, 4.1.1.53), encoded by ETEC_RS22950 or WP_001005586.1. Rhea 19720; KEGG R00699; MetaNetX MNXR102650.
- H+ + NADH + O2 + Phenylpropanoate → cis-3-(3-carboxyethyl)-3,5-cyclohexadiene-1,2-diol + NAD+ in the cytosol. Phenylpropanoate Dioxygenase (EC 1.14.12.19), encoded by ETEC_RS14655 or ETEC_RS14660 or (ETEC_RS14675 and ETEC_RS14665). MetaNetX MNXR4410.
- cis-3-(3-carboxyethyl)-3,5-cyclohexadiene-1,2-diol + NAD+ → 3-(2,3-Dihydroxyphenyl)propanoate + H+ + NADH in the cytosol. 2,3-dihydroxyphenylpropionate dehydrogenase (EC 1.3.1.87), encoded by ETEC_RS14670. MetaNetX MNXR1582.
- H2O + NAD+ + phenylacetaldehyde → 2 H+ + NADH + phenylacetate in the cytosol. Phenylacetaldehyde:NAD+ Oxidoreductase Phenylalanine Metabolism Styrene Degradation (EC 1.2.1.5), encoded by ETEC_RS07990. MetaNetX MNXR652.
- ATP + CoA + phenylacetate → AMP + phenylacetyl-CoA(4-) + Diphosphate in the cytosol. Phenylacetate Coenzyme A Ligase (EC 6.2.1.30), encoded by ETEC_RS08055. Rhea 20959; KEGG R02539; MetaNetX MNXR102315.
- H2O + O2 + phenylacetyl-CoA(4-) → cis-dihydrodiol derivative of phenylacetyl-CoA in the cytosol. predicted multicomponent oxygenase/reductase subunit for phenylacetic acid degradation (EC 1.14.13.149), no gene assigned.
- CoA + cis-dihydrodiol derivative of phenylacetyl-CoA + H2O → Acetyl-CoA + 3-hydroxyadipyl-CoA in the cytosol. Beta-ketoadipyl-CoA thiolase (EC 2.3.1.16), no gene assigned.